# Metabolic pathways - Methylorubrum populi (part 6 of 8)
KEGG pathway mpo01100
Organism: Methylorubrum populi (Prokaryotes > Bacteria > Alphaproteobacteria > Methylorubrum)
The steps and any description are KEGG's general ones. This genome's genes are matched to them by orthology.

Further reactions
N8,N'8-Citryl-bis(spermidine) <=> N1-(3,4-Dihydroxybenzoyl)-N8,N'8-citryl-bis(spermidine). N8,N'8-Citryl-bis(spermidine) + 3,4-Dihydroxybenzoyl-[aryl-carrier protein] <=> N1-(3,4-Dihydroxybenzoyl)-N8,N'8-citryl-bis(spermidine) + Aryl-carrier protein (R12600). Catalysed by petrobactin synthase: Mpop_4018.
N-Citryl-spermidine + 3,4-Dihydroxybenzoyl-[aryl-carrier protein] <=> N1-(3,4-Dihydroxybenzoyl)-N8-citryl spermidine. N-Citryl-spermidine + 3,4-Dihydroxybenzoyl-[aryl-carrier protein] <=> N1-(3,4-Dihydroxybenzoyl)-N8-citryl spermidine + Aryl-carrier protein (R12597). Catalysed by petrobactin synthase: Mpop_4018.
N1-(3,4-Dihydroxybenzoyl)-N8,N'8-citryl-bis(spermidine) <=> Petrobactin. N1-(3,4-Dihydroxybenzoyl)-N8,N'8-citryl-bis(spermidine) + 3,4-Dihydroxybenzoyl-[aryl-carrier protein] <=> Petrobactin + Aryl-carrier protein (R12601). Catalysed by petrobactin synthase: Mpop_4018.
Malonyl-[acyl-carrier protein] + Hexadecanoyl-[acp] <=> 3-Oxostearoyl-[acp]. Hexadecanoyl-[acp] + Malonyl-[acyl-carrier protein] <=> 3-Oxostearoyl-[acp] + Acyl-carrier protein + CO2 (R07762, EC 2.3.1.179, 2.3.1.41). Catalysed by 3-oxoacyl-[acyl-carrier-protein] synthase I: Mpop_0495; 3-oxoacyl-[acyl-carrier-protein] synthase II: Mpop_0530, Mpop_5058, Mpop_5059.
3-Oxostearoyl-[acp] <=> (3R)-3-Hydroxyoctadecanoyl-[acyl-carrier protein]. 3-Oxostearoyl-[acp] + NADPH + H+ <=> (3R)-3-Hydroxyoctadecanoyl-[acyl-carrier protein] + NADP+ (R07763, EC 1.1.1.100). Catalysed by 3-oxoacyl-[acyl-carrier protein] reductase: Mpop_0368, Mpop_0528, Mpop_1252, Mpop_3612, Mpop_4211, Mpop_5057.
(3R)-3-Hydroxyoctadecanoyl-[acyl-carrier protein] <=> (2E)-Octadecenoyl-[acp]. (3R)-3-Hydroxyoctadecanoyl-[acyl-carrier protein] <=> (2E)-Octadecenoyl-[acp] + H2O (R07764, EC 2.3.1.-, 4.2.1.-). Catalysed by 3-hydroxyacyl-[acyl-carrier-protein] dehydratase: Mpop_5060, Mpop_5217.
(2E)-Octadecenoyl-[acp] <=> Octadecanoyl-[acyl-carrier protein]. (2E)-Octadecenoyl-[acp] + NADH + H+ <=> Octadecanoyl-[acyl-carrier protein] + NAD+ (R07765, EC 1.3.1.9). Catalysed by enoyl-[acyl-carrier protein] reductase I: Mpop_0497, Mpop_4810.
CoA <=> Acyl-carrier protein. CoA + Apo-[acyl-carrier protein] <=> Adenosine 3',5'-bisphosphate + Acyl-carrier protein (R01625, EC 2.7.8.7, 2.7.8.-). Catalysed by holo-[acyl-carrier protein] synthase: Mpop_2230; 4'-phosphopantetheinyl transferase: Mpop_1482.
Pantetheine 4'-phosphate <=> Dephospho-CoA. Dephospho-CoA + H2O <=> Pantetheine 4'-phosphate + AMP (R03036, EC 3.6.1.9). Catalysed by nucleoside triphosphate diphosphatase: Mpop_4386.
Acetyl-CoA <=> Malonyl-CoA. Malonyl-CoA <=> Acetyl-CoA + CO2 (R00233, EC 4.1.1.9). Catalysed by malonyl-CoA decarboxylase: Mpop_5267.
Acetoacetyl-CoA <=> Acetoacetate. Succinyl-CoA + Acetoacetate <=> Succinate + Acetoacetyl-CoA (R00410, EC 2.8.3.5). Catalysed by 3-oxoacid CoA-transferase subunit A: Mpop_3043; 3-oxoacid CoA-transferase subunit B: Mpop_3044.
Acetoacetyl-CoA <=> (S)-3-Hydroxybutanoyl-CoA. (S)-3-Hydroxybutanoyl-CoA + NADP+ <=> Acetoacetyl-CoA + NADPH + H+ (R01976, EC 1.1.1.157). Catalysed by 3-hydroxybutyryl-CoA dehydrogenase: Mpop_1699.
(S)-3-Hydroxybutanoyl-CoA <=> (R)-3-Hydroxybutanoyl-CoA (R03276, EC 5.1.2.3). Catalysed by 3-hydroxyacyl-CoA dehydrogenase / enoyl-CoA hydratase / 3-hydroxybutyryl-CoA epimerase: Mpop_3437.
(R)-3-Hydroxybutanoyl-CoA <=> Poly-beta-hydroxybutyrate. n (R)-3-Hydroxybutanoyl-CoA <=> Poly-beta-hydroxybutyrate + n CoA (R04254, EC 2.3.1.304). Catalysed by poly[(R)-3-hydroxyalkanoate] polymerase subunit PhaC: Mpop_3286.
Poly-beta-hydroxybutyrate <=> (R)-3-((R)-3-Hydroxybutanoyloxy)butanoate. Poly-beta-hydroxybutyrate + H2O <=> Poly[(R)-3-hydroxybutanoate]x + (R)-3-((R)-3-Hydroxybutanoyloxy)butanoate (R05118, EC 3.1.1.75). Catalysed by poly(3-hydroxybutyrate) depolymerase: Mpop_0569, Mpop_4032, Mpop_4722.
Methylmalonate <=> (R)-Methylmalonyl-CoA. Methylmalonate + CoA + ATP <=> (R)-Methylmalonyl-CoA + AMP + Diphosphate (R03383, EC 6.2.1.-). Catalysed by malonyl-CoA/methylmalonyl-CoA synthetase: Mpop_0802.
2,5-Dichloro-4-oxohex-2-enedioate <=> 2,5-Dichloro-carboxymethylenebut-2-en-4-olide. 2,5-Dichloro-carboxymethylenebut-2-en-4-olide + H2O <=> 2,5-Dichloro-4-oxohex-2-enedioate (R06835, EC 3.1.1.45). Catalysed by carboxymethylenebutenolidase: Mpop_1756.
Fumarate <=> L-Aspartate. L-Aspartate <=> Fumarate + Ammonia (R00490, EC 4.3.1.1). Catalysed by aspartate ammonia-lyase: Mpop_4435.
L-Glutamate <=> L-Glutamine. L-Glutamine + H2O <=> L-Glutamate + Ammonia (R00256, EC 3.5.1.2, 6.3.5.5). Catalysed by glutaminase: Mpop_2331; carbamoyl-phosphate synthase large subunit: Mpop_1022; carbamoyl-phosphate synthase small subunit: Mpop_0591; phosphoribosylformylglycinamidine synthase subunit PurQ / glutaminase: Mpop_0574.
L-Glutamate <=> D-Glutamate (R00260, EC 5.1.1.3). Catalysed by glutamate racemase: Mpop_3412.
2-Oxoglutarate <=> L-Glutamate. 2 L-Glutamate + NADP+ <=> L-Glutamine + 2-Oxoglutarate + NADPH + H+ (R00114, EC 1.4.1.13). Catalysed by glutamate synthase (NADPH) large chain: Mpop_3462; glutamate synthase (NADPH) small chain: Mpop_3465.
L-Glutamate <=> (S)-1-Pyrroline-5-carboxylate. (S)-1-Pyrroline-5-carboxylate + NAD+ + 2 H2O <=> L-Glutamate + NADH + H+ (R00707, EC 1.2.1.88). Catalysed by RHH-type transcriptional regulator, proline utilization regulon repressor / proline dehydrogenase / delta 1-pyrroline-5-carboxylate dehydrogenase: Mpop_0395.
2-Hydroxy-3-oxopropanoate <=> 2-Dehydro-3-deoxy-D-glucarate. 2-Hydroxy-3-oxopropanoate + Pyruvate <=> 2-Dehydro-3-deoxy-D-glucarate (R03277, EC 4.1.2.20). Catalysed by 2-dehydro-3-deoxyglucarate aldolase: Mpop_4207.
(4R)-4-Hydroxy-2-oxoglutarate <=> L-erythro-4-Hydroxyglutamate. L-erythro-4-Hydroxyglutamate + 2-Oxoglutarate <=> (4R)-4-Hydroxy-2-oxoglutarate + L-Glutamate (R05052, EC 2.6.1.1). Catalysed by aspartate aminotransferase: Mpop_2030.
L-erythro-4-Hydroxyglutamate <=> L-1-Pyrroline-3-hydroxy-5-carboxylate. L-1-Pyrroline-3-hydroxy-5-carboxylate + NAD+ + 2 H2O <=> L-erythro-4-Hydroxyglutamate + NADH + H+ (R04444, EC 1.2.1.88). Catalysed by RHH-type transcriptional regulator, proline utilization regulon repressor / proline dehydrogenase / delta 1-pyrroline-5-carboxylate dehydrogenase: Mpop_0395.
L-erythro-4-Hydroxyglutamate <=> L-1-Pyrroline-3-hydroxy-5-carboxylate. L-1-Pyrroline-3-hydroxy-5-carboxylate + NADP+ + 2 H2O <=> L-erythro-4-Hydroxyglutamate + NADPH + H+ (R04445, EC 1.2.1.88). Catalysed by RHH-type transcriptional regulator, proline utilization regulon repressor / proline dehydrogenase / delta 1-pyrroline-5-carboxylate dehydrogenase: Mpop_0395.
L-erythro-4-Hydroxyglutamate <=> L-4-Hydroxyglutamate semialdehyde. L-erythro-4-Hydroxyglutamate + NADH + H+ <=> L-4-Hydroxyglutamate semialdehyde + NAD+ + H2O (R05051, EC 1.2.1.88). Catalysed by RHH-type transcriptional regulator, proline utilization regulon repressor / proline dehydrogenase / delta 1-pyrroline-5-carboxylate dehydrogenase: Mpop_0395.
(4R)-4-Hydroxy-2-oxoglutarate <=> L-erythro-4-Hydroxyglutamate. D-Aspartate + (4R)-4-Hydroxy-2-oxoglutarate <=> Oxaloacetate + L-erythro-4-Hydroxyglutamate (R05053, EC 2.6.1.21). Catalysed by D-alanine transaminase: Mpop_0938.
Glyoxylate <=> Glycolate. Glycolate + Acceptor <=> Glyoxylate + Reduced acceptor (R00476, EC 1.1.99.14). Catalysed by glycolate dehydrogenase FAD-linked subunit: Mpop_0859; glycolate dehydrogenase FAD-binding subunit: Mpop_5330; glycolate dehydrogenase iron-sulfur subunit: Mpop_3347.
L-Serine + Glyoxylate <=> Glycine + Hydroxypyruvate. L-Serine + Pyruvate <=> Hydroxypyruvate + L-Alanine (R00585, EC 2.6.1.51). Catalysed by alanine-glyoxylate transaminase / serine-glyoxylate transaminase / serine-pyruvate transaminase: Mpop_1747, Mpop_4717.
Pyridoxine <=> Pyridoxine phosphate. ATP + Pyridoxine <=> ADP + Pyridoxine phosphate (R01909, EC 2.7.1.35). Catalysed by pyridoxine kinase: Mpop_2792.
Hydroxypyruvate <=> 2-Hydroxy-3-oxopropanoate (R01394, EC 5.3.1.22). Catalysed by hydroxypyruvate isomerase: Mpop_4719.
Glycine <=> L-Threonine. L-Threonine <=> Glycine + Acetaldehyde (R00751, EC 4.1.2.48). Catalysed by threonine aldolase: Mpop_3318, Mpop_5192.
alpha-Aminopropiononitrile <=> Alanine. alpha-Aminopropiononitrile + 2 H2O <=> Alanine + Ammonia (R03542, EC 3.5.5.1). Catalysed by nitrilase: Mpop_0056, Mpop_1560.
gamma-Amino-gamma-cyanobutanoate <=> Glutamate. gamma-Amino-gamma-cyanobutanoate + 2 H2O <=> Glutamate + Ammonia (R01887, EC 3.5.5.1). Catalysed by nitrilase: Mpop_0056, Mpop_1560.
Acetate <=> Acetyl adenylate. ATP + Acetate <=> Diphosphate + Acetyl adenylate (R00316, EC 6.2.1.1). Catalysed by acetyl-CoA synthetase: Mpop_2494, Mpop_4946.
Acetyl adenylate <=> Acetyl-CoA. Acetyl adenylate + CoA <=> AMP + Acetyl-CoA (R00236, EC 6.2.1.1). Catalysed by acetyl-CoA synthetase: Mpop_2494, Mpop_4946.
Acetaldehyde <=> Acetate. Acetaldehyde + NAD+ + H2O <=> Acetate + NADH + H+ (R00710, EC 1.2.1.3). Catalysed by aldehyde dehydrogenase (NAD+): Mpop_1251; alcohol / (R,R)-butanediol / aldehyde dehydrogenase: Mpop_0265.
Acetaldehyde <=> Acetate. Acetaldehyde + NADP+ + H2O <=> Acetate + NADPH + H+ (R00711, EC 1.2.1.-). Catalysed by aldehyde dehydrogenase: Mpop_3616.
alpha-D-Ribose 1,2-cyclic phosphate 5-phosphate <=> D-Ribose 1,5-bisphosphate. alpha-D-Ribose 1,2-cyclic phosphate 5-phosphate + H2O <=> D-Ribose 1,5-bisphosphate (R10205, EC 3.1.4.55). Catalysed by phosphoribosyl 1,2-cyclic phosphate phosphodiesterase: Mpop_4701.
(S)-Lactate <=> Lactoyl-CoA. Lactoyl-CoA + Propanoate <=> (S)-Lactate + Propanoyl-CoA (R01449, EC 2.8.3.1). Catalysed by propionate CoA-transferase: Mpop_2031.
Acetyl phosphate <=> Acetate. Acetyl phosphate + H2O <=> Acetate + Orthophosphate (R00317, EC 3.6.1.7). Catalysed by acylphosphatase: Mpop_3186.
Pyruvate <=> Acetyl-CoA. Pyruvate + CoA + NAD+ <=> Acetyl-CoA + CO2 + NADH + H+ (R00209, EC 1.2.1.104). Catalysed by pyruvate dehydrogenase E1 component subunit alpha: Mpop_2909; pyruvate dehydrogenase E1 component subunit beta: Mpop_2910; dihydrolipoyl dehydrogenase: Mpop_1582, Mpop_2913, Mpop_4561; pyruvate dehydrogenase E2 component (dihydrolipoyllysine-residue acetyltransferase): Mpop_2912.
Pyruvate <=> L-Cysteine. L-Cysteine + H2O <=> Hydrogen sulfide + Pyruvate + Ammonia (R00782, EC 4.4.1.13, 4.4.1.28). Catalysed by cysteine-S-conjugate beta-lyase: Mpop_4772; L-cysteine desulfidase: Mpop_4647.
L-Cystine <=> Thiocysteine. L-Cystine + H2O <=> Pyruvate + Ammonia + Thiocysteine (R02408, EC 4.4.1.13). Catalysed by cysteine-S-conjugate beta-lyase: Mpop_4772.
L-Cysteate <=> 3-Sulfopyruvate. L-Cysteate + 2-Oxoglutarate <=> 3-Sulfopyruvate + L-Glutamate (R02433, EC 2.6.1.1). Catalysed by aspartate aminotransferase: Mpop_2030.
L-Cysteate <=> Pyruvate. L-Cysteate + H2O <=> Pyruvate + HSO3- + Ammonia (R07634, EC 4.4.1.25). Catalysed by L-cysteate sulfo-lyase: Mpop_2314.
Pyruvate <=> D-Alanine. D-Alanine + 2-Oxoglutarate <=> Pyruvate + D-Glutamate (R01148, EC 2.6.1.21). Catalysed by D-alanine transaminase: Mpop_0938.
D-Alanine <=> D-Alanyl-D-alanine. ATP + 2 D-Alanine <=> ADP + Orthophosphate + D-Alanyl-D-alanine (R01150, EC 6.3.2.4). Catalysed by D-alanine-D-alanine ligase: Mpop_3130.
Pyruvate <=> D-Alanine. D-Amino acid + Pyruvate <=> 2-Oxo acid + D-Alanine (R01344, EC 2.6.1.21). Catalysed by D-alanine transaminase: Mpop_0938.
Pyruvate <=> Mercaptopyruvate. Mercaptopyruvate + Thioredoxin <=> Hydrogen sulfide + Pyruvate + Thioredoxin disulfide (R03105, EC 2.8.1.2). Catalysed by thiosulfate/3-mercaptopyruvate sulfurtransferase: Mpop_2500.
Pyruvate <=> Acetate. Pyruvate + Ubiquinone + H2O <=> Acetate + Ubiquinol + CO2 (R03145, EC 1.2.5.1). Catalysed by pyruvate dehydrogenase (quinone): Mpop_1677.
3-Sulfinylpyruvate <=> 3-Sulfino-L-alanine. 3-Sulfino-L-alanine + 2-Oxoglutarate <=> 3-Sulfinylpyruvate + L-Glutamate (R02619, EC 2.6.1.1). Catalysed by aspartate aminotransferase: Mpop_2030.
L-Cysteine + [Enzyme]-cysteine <=> [Enzyme]-S-sulfanylcysteine. [Enzyme]-cysteine + L-Cysteine <=> [Enzyme]-S-sulfanylcysteine + L-Alanine (R07460, EC 2.8.1.7). Catalysed by cysteine desulfurase: Mpop_4456.
Mercaptopyruvate <=> L-Cysteine. L-Cysteine + 2-Oxoglutarate <=> Mercaptopyruvate + Glutamate (R00896, EC 2.6.1.1). Catalysed by aspartate aminotransferase: Mpop_2030.
Phosphoenolpyruvate <=> Pyruvate. Nucleoside triphosphate + Pyruvate <=> NDP + Phosphoenolpyruvate (R02320, EC 2.7.1.40). Catalysed by pyruvate kinase: Mpop_2866, Mpop_4660.
Oxaloacetate <=> L-Aspartate. L-Aspartate + H2O + Oxygen <=> Oxaloacetate + Ammonia + Hydrogen peroxide (R00357, EC 1.4.3.16). Catalysed by L-aspartate oxidase: Mpop_2768.
Glyoxylate <=> Glycolate. Glycolate + NAD+ <=> Glyoxylate + NADH + H+ (R00717, EC 1.1.1.26, 1.1.1.29). Catalysed by glyoxylate reductase: Mpop_0491; glycerate dehydrogenase: Mpop_1748.
2-Oxoglutarate <=> Succinyl-CoA. 2-Oxoglutarate + CoA + NAD+ <=> Succinyl-CoA + CO2 + NADH + H+ (R08549, EC 1.2.1.105). Catalysed by 2-oxoglutarate dehydrogenase E1 component: Mpop_1584; dihydrolipoyl dehydrogenase: Mpop_1582, Mpop_2913, Mpop_4561; 2-oxoglutarate dehydrogenase E2 component (dihydrolipoamide succinyltransferase): Mpop_1583.
D-Glutamate <=> D-Glutamine. D-Glutamine + H2O <=> D-Glutamate + Ammonia (R01579, EC 3.5.1.2). Catalysed by glutaminase: Mpop_2331; phosphoribosylformylglycinamidine synthase subunit PurQ / glutaminase: Mpop_0574.
5'-Methylthioadenosine <=> 5'-S-Methyl-5'-thioinosine. 5'-Methylthioadenosine + H2O <=> 5'-S-Methyl-5'-thioinosine + Ammonia (R09660, EC 3.5.4.31). Catalysed by 5-methylthioadenosine/S-adenosylhomocysteine deaminase: Mpop_1235.
2-Hydroxy-6-oxoocta-2,4,7-trienoate <=> 3-Vinylcatechol. 3-Vinylcatechol + Oxygen <=> 2-Hydroxy-6-oxoocta-2,4,7-trienoate (R05404, EC 1.13.11.2). Catalysed by catechol 2,3-dioxygenase: Mpop_4542.
2-Methylprop-2-enoyl-CoA <=> (S)-3-Hydroxyisobutyryl-CoA. 2-Methylprop-2-enoyl-CoA + H2O <=> (S)-3-Hydroxyisobutyryl-CoA (R04224, EC 4.2.1.17). Catalysed by enoyl-CoA hydratase: Mpop_1276; 3-hydroxyacyl-CoA dehydrogenase / enoyl-CoA hydratase / 3-hydroxybutyryl-CoA epimerase: Mpop_3437.
(S)-Methylmalonate semialdehyde <=> Propanoyl-CoA. (S)-Methylmalonate semialdehyde + CoA + NAD+ <=> Propanoyl-CoA + CO2 + NADH + H+ (R00935, EC 1.2.1.27). Catalysed by malonate-semialdehyde dehydrogenase (acetylating) / methylmalonate-semialdehyde dehydrogenase: Mpop_4215.
(S)-Methylmalonate semialdehyde <=> Methylmalonate. (S)-Methylmalonate semialdehyde + NAD+ + H2O <=> Methylmalonate + NADH + H+ (R03869, EC 1.2.1.3). Catalysed by aldehyde dehydrogenase (NAD+): Mpop_1251.
D-Phenylalanine <=> Phenylpyruvate. D-Phenylalanine + 2-Oxoglutarate <=> Phenylpyruvate + D-Glutamate (R01582, EC 2.6.1.21). Catalysed by D-alanine transaminase: Mpop_0938.
2-Phenylacetamide <=> Phenylacetic acid. 2-Phenylacetamide + H2O <=> Phenylacetic acid + Ammonia (R02540, EC 3.5.1.4). Catalysed by amidase: Mpop_1309, Mpop_3563.
3-Fumarylpyruvate <=> Fumarate + Pyruvate. 3-Fumarylpyruvate + H2O <=> Fumarate + Pyruvate (R01085, EC 3.7.1.20). Catalysed by fumarylpyruvate hydrolase: Mpop_3673.
L-Phenylalanine <=> N-Acetyl-L-phenylalanine. Acetyl-CoA + L-Phenylalanine <=> CoA + N-Acetyl-L-phenylalanine (R00693, EC 2.3.1.53). Catalysed by L-phenylalanine/L-methionine N-acetyltransferase: Mpop_4021.
Mandelonitrile <=> Prunasin. Prunasin + H2O <=> Mandelonitrile + D-Glucose (R02558, EC 3.2.1.21). Catalysed by beta-glucosidase: Mpop_2442.
Prunasin <=> Amygdalin. Prunasin + D-Glucose <=> Amygdalin + H2O (R02985, EC 3.2.1.21). Catalysed by beta-glucosidase: Mpop_2442.
Quercetin <=> Isoquercitrin. Isoquercitrin + H2O <=> Quercetin + beta-D-Glucose (R13065, EC 3.2.1.21). Catalysed by beta-glucosidase: Mpop_2442.
Itaconate <=> Itaconyl-CoA. ATP + Itaconate + CoA <=> ADP + Orthophosphate + Itaconyl-CoA (R02404, EC 6.2.1.5). Catalysed by succinyl-CoA synthetase alpha subunit: Mpop_1585; succinyl-CoA synthetase beta subunit: Mpop_1586.
GTP <=> GMP. GTP + H2O <=> GMP + Diphosphate (R00426, EC 3.6.1.9). Catalysed by nucleoside triphosphate diphosphatase: Mpop_4386.
GTP <=> Guanosine 3'-diphosphate 5'-triphosphate. ATP + GTP <=> AMP + Guanosine 3'-diphosphate 5'-triphosphate (R00429, EC 2.7.6.5). Catalysed by GTP diphosphokinase / guanosine-3',5'-bis(diphosphate) 3'-diphosphatase: Mpop_3392.
Guanosine 3'-diphosphate 5'-triphosphate <=> Guanosine 3',5'-bis(diphosphate). Guanosine 3'-diphosphate 5'-triphosphate + H2O <=> Guanosine 3',5'-bis(diphosphate) + Orthophosphate (R03409, EC 3.6.1.11, 3.6.1.40). Catalysed by exopolyphosphatase / guanosine-5'-triphosphate,3'-diphosphate pyrophosphatase: Mpop_2028, Mpop_3629.
Guanosine 3',5'-bis(diphosphate) <=> GDP. Guanosine 3',5'-bis(diphosphate) + H2O <=> GDP + Diphosphate (R00336, EC 3.1.7.2). Catalysed by GTP diphosphokinase / guanosine-3',5'-bis(diphosphate) 3'-diphosphatase: Mpop_3392.
GDP <=> GTP. GTP + Pyruvate <=> GDP + Phosphoenolpyruvate (R00430, EC 2.7.1.40). Catalysed by pyruvate kinase: Mpop_2866, Mpop_4660.
GTP <=> 3',5'-Cyclic GMP. GTP <=> 3',5'-Cyclic GMP + Diphosphate (R00434, EC 4.6.1.1). Catalysed by adenylate cyclase: Mpop_0582, Mpop_1553, Mpop_3278, Mpop_3384, Mpop_3927, Mpop_5319.
Guanine <=> GMP. GMP + Diphosphate <=> Guanine + 5-Phospho-alpha-D-ribose 1-diphosphate (R01229, EC 2.4.2.8). Catalysed by hypoxanthine phosphoribosyltransferase: Mpop_2981.
Xanthine <=> Xanthosine 5'-phosphate. Xanthosine 5'-phosphate + Diphosphate <=> Xanthine + 5-Phospho-alpha-D-ribose 1-diphosphate (R02142, EC 2.4.2.8). Catalysed by hypoxanthine phosphoribosyltransferase: Mpop_2981.
Xanthosine 5'-phosphate <=> Xanthosine. Xanthosine 5'-phosphate + H2O <=> Xanthosine + Orthophosphate (R02719, EC 3.1.3.5). Catalysed by 5'/3'-nucleotidase: Mpop_4752; 5'-nucleotidase / UDP-sugar diphosphatase: Mpop_1472.
Xanthosine <=> Xanthine. Xanthosine + Orthophosphate <=> Xanthine + alpha-D-Ribose 1-phosphate (R02297, EC 2.4.2.1). Catalysed by purine-nucleoside phosphorylase: Mpop_3148.
dGTP <=> dGMP. dGTP + H2O <=> dGMP + Diphosphate (R01855, EC 3.6.1.-). Catalysed by XTP/dITP diphosphohydrolase: Mpop_0470.
dGTP <=> Deoxyguanosine. dGTP + H2O <=> Deoxyguanosine + Triphosphate (R01856, EC 3.1.5.1). Catalysed by dGTPase: Mpop_2521, Mpop_3584, Mpop_4057.
Deoxyguanosine <=> dGMP. dGMP + H2O <=> Deoxyguanosine + Orthophosphate (R01968, EC 3.1.3.5, 3.1.3.89). Catalysed by 5'/3'-nucleotidase: Mpop_4752; 5'-nucleotidase: Mpop_4823; 5'-nucleotidase / UDP-sugar diphosphatase: Mpop_1472.
Deoxyguanosine <=> Guanine. Deoxyguanosine + Orthophosphate <=> Guanine + 2-Deoxy-D-ribose 1-phosphate (R01969, EC 2.4.2.1). Catalysed by purine-nucleoside phosphorylase: Mpop_3148.
Dihydrofolate <=> Folate. Dihydrofolate + NAD+ <=> Folate + NADH + H+ (R02235, EC 1.5.1.3). Catalysed by dihydrofolate reductase: Mpop_2781.
Folate <=> Tetrahydrofolate. Tetrahydrofolate + 2 NAD+ <=> Folate + 2 NADH + 2 H+ (R00937, EC 1.5.1.3). Catalysed by dihydrofolate reductase: Mpop_2781.
Folinic acid <=> 5,10-Methenyltetrahydrofolate. ATP + Folinic acid + H+ <=> ADP + Orthophosphate + 5,10-Methenyltetrahydrofolate (R02301, EC 6.3.3.2). Catalysed by 5-formyltetrahydrofolate cyclo-ligase: Mpop_2319.
Tetrahydrofolate <=> 10-Formyltetrahydrofolate. L-Methionyl-tRNA + 10-Formyltetrahydrofolate <=> Tetrahydrofolate + N-Formylmethionyl-tRNA (R03940, EC 2.1.2.9). Catalysed by methionyl-tRNA formyltransferase: Mpop_0982, Mpop_1599, Mpop_2468.
Tetrahydrofolate <=> 5,10-Methenyltetrahydrofolate. 5'-Phosphoribosylglycinamide + 5,10-Methenyltetrahydrofolate + H2O <=> 5'-Phosphoribosyl-N-formylglycinamide + Tetrahydrofolate (R04326, EC 2.1.2.2). Catalysed by phosphoribosylglycinamide formyltransferase 1: Mpop_2023.
Folate <=> Tetrahydrofolate. Tetrahydrofolate + 2 NADP+ <=> Folate + 2 NADPH + 2 H+ (R00940, EC 1.5.1.3). Catalysed by dihydrofolate reductase: Mpop_2781.
Dihydrofolate <=> Folate. Dihydrofolate + NADP+ <=> Folate + NADPH + H+ (R02236, EC 1.5.1.3). Catalysed by dihydrofolate reductase: Mpop_2781.
L-Methionine <=> Methanethiol. O-Acetyl-L-homoserine + Methanethiol <=> L-Methionine + Acetate (R00651, EC 2.5.1.49). Catalysed by O-acetylhomoserine (thiol)-lyase: Mpop_2469, Mpop_3345.
Thiosulfate <=> Sulfite. Thiosulfate + Cyanide ion <=> Sulfite + Thiocyanate (R01931, EC 2.8.1.1). Catalysed by thiosulfate/3-mercaptopyruvate sulfurtransferase: Mpop_2500.
AMP <=> Adenine. AMP + H2O <=> Adenine + D-Ribose 5-phosphate (R00182, EC 3.2.2.4). Catalysed by AMP nucleosidase: Mpop_0681.
Adenosine <=> Adenine. Adenosine + Orthophosphate <=> Adenine + alpha-D-Ribose 1-phosphate (R01561, EC 2.4.2.1). Catalysed by purine-nucleoside phosphorylase: Mpop_3148; purine-nucleoside/S-methyl-5'-thioadenosine phosphorylase / adenosine deaminase: Mpop_3006.
AMP <=> Adenine. AMP + Diphosphate <=> Adenine + 5-Phospho-alpha-D-ribose 1-diphosphate (R00190, EC 2.4.2.7). Catalysed by adenine phosphoribosyltransferase: Mpop_0575.
ATP <=> AMP. ATP + H2O <=> AMP + Diphosphate (R00087, EC 3.6.1.9). Catalysed by nucleoside triphosphate diphosphatase: Mpop_4386.
ATP <=> 3',5'-Cyclic AMP. ATP <=> 3',5'-Cyclic AMP + Diphosphate (R00089, EC 4.6.1.1). Catalysed by adenylate cyclase: Mpop_0582, Mpop_1553, Mpop_3278, Mpop_3384, Mpop_3927, Mpop_5319.
3',5'-Cyclic AMP <=> AMP. 3',5'-Cyclic AMP + H2O <=> AMP (R00191, EC 3.1.4.53). Catalysed by 3',5'-cyclic-AMP phosphodiesterase: Mpop_4446.
dATP <=> dADP. dATP + Pyruvate <=> dADP + Phosphoenolpyruvate (R01138, EC 2.7.1.40). Catalysed by pyruvate kinase: Mpop_2866, Mpop_4660.
dADP <=> dAMP. ATP + dAMP <=> ADP + dADP (R01547, EC 2.7.4.3). Catalysed by adenylate kinase: Mpop_2143.
dAMP <=> Deoxyadenosine. dAMP + H2O <=> Deoxyadenosine + Orthophosphate (R02088, EC 3.1.3.5, 3.1.3.89). Catalysed by 5'/3'-nucleotidase: Mpop_4752; 5'-nucleotidase: Mpop_4823; 5'-nucleotidase / UDP-sugar diphosphatase: Mpop_1472.
Deoxyadenosine <=> Adenine. Deoxyadenosine + Orthophosphate <=> Adenine + 2-Deoxy-D-ribose 1-phosphate (R02557, EC 2.4.2.1). Catalysed by purine-nucleoside phosphorylase: Mpop_3148.
Dimethyl sulfone <=> Methanesulfonic acid. Dimethyl sulfone + 2 Reduced FMN + 2 Oxygen <=> Methanesulfonic acid + Formaldehyde + 2 FMN + 2 H2O (R10203, EC 1.14.14.35). Catalysed by dimethylsulfone monooxygenase: Mpop_3950.
Methanesulfonic acid <=> Sulfite. Methanesulfonic acid + Reduced FMN + Oxygen <=> FMN + Sulfite + H2O + Formaldehyde (R10206, EC 1.14.14.34, 1.14.14.5). Catalysed by FMN reductase: Mpop_3597; alkanesulfonate monooxygenase: Mpop_3601, Mpop_4896.
L-Methionine <=> L-Methionine S-oxide. L-Methionine + Thioredoxin disulfide + H2O <=> L-Methionine S-oxide + Thioredoxin (R02025, EC 1.8.4.14). Catalysed by L-methionine (R)-S-oxide reductase: Mpop_3912.
Cob(I)yrinate a,c diamide <=> Adenosyl cobyrinate a,c diamide. Cob(I)yrinate a,c diamide + ATP <=> Adenosyl cobyrinate a,c diamide + Triphosphate (R05220, EC 2.5.1.17). Catalysed by cob(I)alamin adenosyltransferase: Mpop_1702; cob(I)alamin adenosyltransferase: Mpop_1443.
Phytyl diphosphate <=> Geranylgeranyl diphosphate. Geranylgeranyl diphosphate + 3 H+ + 3 NADPH <=> Phytyl diphosphate + 3 NADP+ (R02063, EC 1.3.1.83). Catalysed by geranylgeranyl diphosphate/geranylgeranyl-bacteriochlorophyllide a reductase: Mpop_5367.
1-(5'-Phosphoribosyl)-5-amino-4-imidazolecarboxamide <=> 5-Amino-4-imidazolecarboxyamide. 1-(5'-Phosphoribosyl)-5-amino-4-imidazolecarboxamide + Diphosphate <=> 5-Amino-4-imidazolecarboxyamide + 5-Phospho-alpha-D-ribose 1-diphosphate (R04378, EC 2.4.2.7). Catalysed by adenine phosphoribosyltransferase: Mpop_0575.
Hypoxanthine <=> Adenine. Adenine + H2O <=> Hypoxanthine + Ammonia (R01244, EC 3.5.4.2). Catalysed by adenine deaminase: Mpop_3626.
Hypoxanthine <=> Deoxyinosine. Deoxyinosine + Orthophosphate <=> Hypoxanthine + 2-Deoxy-D-ribose 1-phosphate (R02748, EC 2.4.2.1). Catalysed by purine-nucleoside phosphorylase: Mpop_3148.
IMP <=> Hypoxanthine. IMP + Diphosphate <=> Hypoxanthine + 5-Phospho-alpha-D-ribose 1-diphosphate (R01132, EC 2.4.2.8). Catalysed by hypoxanthine phosphoribosyltransferase: Mpop_2981.
all-trans-Neurosporene <=> Chloroxanthin. all-trans-Neurosporene + H2O <=> Chloroxanthin (R07532, EC 4.2.1.131). Catalysed by carotenoid 1,2-hydratase: Mpop_2847.
Chloroxanthin <=> 3,4-Dihydrospheroidene. Chloroxanthin + S-Adenosyl-L-methionine <=> 3,4-Dihydrospheroidene + S-Adenosyl-L-homocysteine (R07533, EC 2.1.1.210). Catalysed by demethylspheroidene O-methyltransferase: Mpop_2850.
Chloroxanthin <=> Demethylspheroidene (R07534, EC 1.3.99.27). Catalysed by 1-hydroxycarotenoid 3,4-desaturase: Mpop_2848.
Demethylspheroidene <=> Spheroidene. Demethylspheroidene + S-Adenosyl-L-methionine <=> Spheroidene + S-Adenosyl-L-homocysteine (R07535, EC 2.1.1.210). Catalysed by demethylspheroidene O-methyltransferase: Mpop_2850.
Spheroidene <=> Hydroxyspheroidene. Spheroidene + H2O <=> Hydroxyspheroidene (R07536, EC 4.2.1.131). Catalysed by carotenoid 1,2-hydratase: Mpop_2847.
Spheroidenone <=> Hydroxyspheroidenone. Spheroidenone + H2O <=> Hydroxyspheroidenone (R07539, EC 4.2.1.131). Catalysed by carotenoid 1,2-hydratase: Mpop_2847.
Dimethylallyl diphosphate <=> tRNA containing 6-isopentenyladenosine. Dimethylallyl diphosphate + tRNA adenine <=> Diphosphate + tRNA containing 6-isopentenyladenosine (R01122, EC 2.5.1.75). Catalysed by tRNA dimethylallyltransferase: Mpop_2776.
D-Fructose <=> D-Fructose 6-phosphate. ATP + D-Fructose <=> ADP + D-Fructose 6-phosphate (R00760, EC 2.7.1.4). Catalysed by fructokinase: Mpop_2278.
D-Fructose 1-phosphate <=> Glycerone phosphate. D-Fructose 1-phosphate <=> Glycerone phosphate + D-Glyceraldehyde (R02568, EC 4.1.2.13). Catalysed by fructose-bisphosphate aldolase, class II: Mpop_2325.
D-Fructose 1-phosphate <=> D-Fructose 1,6-bisphosphate. ATP + D-Fructose 1-phosphate <=> ADP + D-Fructose 1,6-bisphosphate (R13203, EC 2.7.1.56). Catalysed by 1-phosphofructokinase: Mpop_1188.
D-Mannose <=> D-Mannose 6-phosphate. Protein N(pi)-phospho-L-histidine + D-Mannose <=> Protein histidine + D-Mannose 6-phosphate (R02630, EC 2.7.1.191). Catalysed by mannose PTS system EIIA component: Mpop_1176.
D-Fructose <=> D-Fructose 1-phosphate. Protein N(pi)-phospho-L-histidine + D-Fructose <=> Protein histidine + D-Fructose 1-phosphate (R03232, EC 2.7.1.202). Catalysed by fructose PTS system EIIBC or EIIC component: Mpop_1189.
alpha-D-Glucose <=> beta-D-Glucose (R01602, EC 5.1.3.3). Catalysed by aldose 1-epimerase: Mpop_2993.
beta-D-Glucose <=> beta-D-Glucose 6-phosphate. ATP + beta-D-Glucose <=> ADP + beta-D-Glucose 6-phosphate (R01600, EC 2.7.1.2). Catalysed by glucokinase: Mpop_4908.
CTP <=> CMP. CTP + H2O <=> CMP + Diphosphate (R00515, EC 3.6.1.9, 3.6.1.-). Catalysed by nucleoside triphosphate diphosphatase: Mpop_4386; nucleoside triphosphate pyrophosphatase: Mpop_1491, Mpop_2752.
CMP <=> Cytidine. CMP + H2O <=> Cytidine + Orthophosphate (R00511, EC 3.1.3.5). Catalysed by 5'/3'-nucleotidase: Mpop_4752; 5'-nucleotidase / UDP-sugar diphosphatase: Mpop_1472.
Cytidine <=> Uridine. Cytidine + H2O <=> Uridine + Ammonia (R01878, EC 3.5.4.5). Catalysed by cytidine deaminase: Mpop_3149.
Uracil <=> Cytosine. Cytosine + H2O <=> Uracil + Ammonia (R00974, EC 3.5.4.1). Catalysed by cytosine/creatinine deaminase: Mpop_1091.
CDP <=> CMP. ATP + CMP <=> ADP + CDP (R00512, EC 2.7.4.25). Catalysed by CMP/dCMP kinase: Mpop_2086.
dCTP <=> dUTP. dCTP + H2O <=> dUTP + Ammonia (R02325, EC 3.5.4.13). Catalysed by dCTP deaminase: Mpop_0436.
dUDP <=> dUMP. ATP + dUMP <=> ADP + dUDP (R02098, EC 2.7.4.9). Catalysed by dTMP kinase: Mpop_4707.
L-Lysine <=> (3S)-3,6-Diaminohexanoate (R00461, EC 5.4.3.2). Catalysed by lysine 2,3-aminomutase: Mpop_3192.
D-Lysine <=> 6-Amino-2-oxohexanoate. D-Lysine + 2-Oxo acid <=> 6-Amino-2-oxohexanoate + D-Amino acid (R02851, EC 2.6.1.21). Catalysed by D-alanine transaminase: Mpop_0938.
L-Serine <=> Dehydroalanine. L-Serine <=> Dehydroalanine + H2O (R00590, EC 4.3.1.17). Catalysed by L-serine dehydratase: Mpop_3995.
L-Serine <=> 5,10-Methylenetetrahydromethanopterin. L-Serine + 5,6,7,8-Tetrahydromethanopterin <=> 5,10-Methylenetetrahydromethanopterin + Glycine + H2O (R09099, EC 2.1.2.1). Catalysed by glycine hydroxymethyltransferase: Mpop_3366.
N-Acetyl-D-glucosamine <=> N-Acetyl-alpha-D-glucosamine 1-phosphate. N-Acetyl-D-glucosamine + ATP <=> N-Acetyl-alpha-D-glucosamine 1-phosphate + ADP (R08968, EC 2.7.1.162, 2.7.1.-). Catalysed by N-acetylmuramate 1-kinase: Mpop_4941.
Chitobiose <=> N-Acetyl-D-glucosamine. Chitobiose + H2O <=> 2 N-Acetyl-D-glucosamine (R00022, EC 3.2.1.52). Catalysed by beta-N-acetylhexosaminidase: Mpop_3589.
Uroporphyrinogen I <=> Coproporphyrinogen I. Uroporphyrinogen I <=> Coproporphyrinogen I + 4 CO2 (R04972, EC 4.1.1.37). Catalysed by uroporphyrinogen decarboxylase: Mpop_1494.
Protoporphyrin <=> Magnesium protoporphyrin. ATP + Protoporphyrin + Magnesium cation + H2O <=> ADP + Orthophosphate + Magnesium protoporphyrin + 2 H+ (R03877, EC 6.6.1.1). Catalysed by magnesium chelatase subunit H: Mpop_5359; magnesium chelatase subunit D: Mpop_3198; magnesium chelatase subunit I: Mpop_2433.
Magnesium protoporphyrin <=> Magnesium protoporphyrin monomethyl ester. S-Adenosyl-L-methionine + Magnesium protoporphyrin <=> S-Adenosyl-L-homocysteine + Magnesium protoporphyrin monomethyl ester (R04237, EC 2.1.1.11). Catalysed by magnesium-protoporphyrin O-methyltransferase: Mpop_5357.
Links NADPH + Magnesium protoporphyrin monomethyl ester and NADP+ + Divinylprotochlorophyllide. Magnesium protoporphyrin monomethyl ester + 3 NADPH + 3 H+ + 3 Oxygen <=> Divinylprotochlorophyllide + 3 NADP+ + 5 H2O (R10068, EC 1.14.13.81). Catalysed by magnesium-protoporphyrin IX monomethyl ester (oxidative) cyclase: Mpop_5351.
Chlorophyllide <=> Chlorophyll a. Chlorophyllide + Phytyl diphosphate <=> Chlorophyll a + Diphosphate (R06284, EC 2.5.1.62). Catalysed by chlorophyll/bacteriochlorophyll a synthase: Mpop_5365.
Protochlorophyllide <=> Chlorophyllide. Chlorophyllide + Oxidized ferredoxin + 2 ADP + 2 Orthophosphate <=> Protochlorophyllide + Reduced ferredoxin + 2 ATP + 2 H2O (R06282, EC 1.3.7.7). Catalysed by light-independent protochlorophyllide reductase subunit L: Mpop_5358; light-independent protochlorophyllide reductase subunit N: Mpop_5361; light-independent protochlorophyllide reductase subunit B: Mpop_5360.
